One subsystem of Lactobacillus johnsonii strain BS15 (Tjmoutinho/Lactobacillus), a genome-scale metabolic model of Lactobacillus johnsonii: 36 reactions and 35 genes.
The model file names no subsystems; reactions are grouped by the subsystem or pathway that their identifiers have in BiGG, VMH, KEGG or MetaCyc, so a group may be only a fragment of its pathway.

1. ATP:CMP phosphotransferase, EC 2.7.4.14, 2.7.4.25
   ATP + CMP + H+ <-> ADP + CDP  (cytosol)
   Genes: 33959_._180_._peg_._484

2. 2'-Deoxycytidine diphosphate:oxidized-thioredoxin 2'-oxidoreductase, EC 1.17.4.1
   CDP + trdrd -> H2O + dCDP + trdox  (cytosol)
   Genes: 33959_._180_._peg_._1046

3. ATP:dCMP phosphotransferase, EC 2.7.4.14, 2.7.4.25
   ATP + H+ + dCMP <-> ADP + dCDP  (cytosol)
   Genes: 33959_._180_._peg_._484

4. NADPH:oxidized-thioredoxin oxidoreductase, EC 1.6.4.5, 1.8.1.9
   NADPH + H+ + trdox <-> NADP + trdrd  (cytosol)
   Genes: 33959_._180_._peg_._1844 or 33959_._180_._peg_._727

5. 2'-Deoxyuridine 5'-triphosphate:oxydized-thioredoxin 2'-oxidoreductase, EC 1.17.4.2
   CTP + trdrd -> H2O + dCTP + trdox  (cytosol)
   Genes: 33959_._180_._peg_._1458

6. 2'-Deoxyuridine 5'-triphosphate:oxydized-thioredoxin 2'-oxidoreductase, EC 1.17.4.2
   UTP + trdrd -> H2O + dUTP + trdox  (cytosol)
   Genes: 33959_._180_._peg_._1458

7. dUTP nucleotidohydrolase, EC 3.6.1.19, 3.6.1.23
   H2O + dUTP -> PPi + 2 H+ + dUMP  (cytosol)
   Genes: 33959_._180_._peg_._1720

8. ATP:deoxyuridine 5'-phosphotransferase, EC 2.7.1.21
   ATP + Deoxyuridine <-> ADP + H+ + dUMP  (cytosol)
   Genes: 33959_._180_._peg_._2093 or 33959_._180_._peg_._2095 or 33959_._180_._peg_._2101 or 33959_._180_._peg_._650

9. ATP:dUMP phosphotransferase, EC 2.7.4.4, 2.7.4.9
   ATP + H+ + dUMP <-> ADP + dUDP  (cytosol)
   Genes: 33959_._180_._peg_._2060

10. 5,10-Methylenetetrahydrofolate:dUMP C-methyltransferase, EC 2.1.1.45
   5-10-Methylenetetrahydrofolate + dUMP -> dTMP + Dihydrofolate  (cytosol)
   Genes: 33959_._180_._peg_._93

11. ATP:thymidine 5'-phosphotransferase, EC 2.7.1.21
   ATP + Thymidine <-> ADP + H+ + dTMP  (cytosol)
   Genes: 33959_._180_._peg_._2093 or 33959_._180_._peg_._2095 or 33959_._180_._peg_._2101 or 33959_._180_._peg_._650

12. ATP:dTMP phosphotransferase, EC 2.7.4.12, 2.7.4.13, 2.7.4.9
   ATP + H+ + dTMP <-> ADP + dTDP  (cytosol)
   Genes: 33959_._180_._peg_._1751

13. 2'-Deoxyuridine 5'-diphosphate:oxidized-thioredoxin 2'-oxidoreductase, EC 1.17.4.1
   UDP + trdrd -> H2O + dUDP + trdox  (cytosol)
   Genes: 33959_._180_._peg_._1046

14. dCMP aminohydrolase, EC 3.5.4.12
   H2O + H+ + dCMP -> NH3 + dUMP  (cytosol)
   Genes: 33959_._180_._peg_._1527

15. Orotidine-5'-phosphate:diphosphate phospho-alpha-D-ribosyl-transferase, EC 2.4.2.10
   PRPP + Orotate -> PPi + H+ + Orotidylic acid  (cytosol)
   Genes: 33959_._180_._peg_._240

16. orotidine-5'-phosphate carboxy-lyase (UMP-forming), EC 4.1.1.23
   H+ + Orotidylic acid -> CO2 + UMP  (cytosol)
   Genes: 33959_._180_._peg_._241

17. GTP:uridine 5'-phosphotransferase, EC 2.7.1.48
   GTP + Uridine <-> GDP + H+ + UMP  (cytosol)
   Genes: 33959_._180_._peg_._1945

18. ATP:UMP phosphotransferase, EC 2.7.4.14, 2.7.4.22, 2.7.4.4
   ATP + H+ + UMP <-> ADP + UDP  (cytosol)
   Genes: 33959_._180_._peg_._1656 or 33959_._180_._peg_._2060

19. ATP:uridine 5'-phosphotransferase, EC 2.7.1.48
   ATP + Uridine <-> ADP + H+ + UMP  (cytosol)
   Genes: 33959_._180_._peg_._1945

20. ITP:uridine 5'-phosphotransferase, EC 2.7.1.48
   ITP + Uridine <-> H+ + IDP + UMP  (cytosol)
   Genes: 33959_._180_._peg_._1945

21. ITP:cytidine 5'-phosphotransferase, EC 2.7.1.48
   ITP + Cytidine <-> CMP + H+ + IDP  (cytosol)
   Genes: 33959_._180_._peg_._484

22. (S)-Dihydroorotate amidohydrolase, EC 3.5.2.3
   H2O + S-Dihydroorotate <-> H+ + N-Carbamoyl-L-aspartate  (cytosol)
   Genes: 33959_._180_._peg_._246

23. GTP:cytidine 5'-phosphotransferase, EC 2.7.1.-, 2.7.1.48
   GTP + Cytidine <-> GDP + CMP + H+  (cytosol)
   Genes: 33959_._180_._peg_._1945

24. 2',3'-Cyclic CMP 3'-nucleotidohydrolase, EC 3.1.4.16
   H2O + 2',3'-Cyclic CMP -> H+ + 3'-CMP  (cytosol)
   Genes: 33959_._180_._peg_._498

25. 2',3'-Cyclic UMP 3'-nucleotidohydrolase, EC 3.1.4.16
   H2O + 2',3'-Cyclic UMP -> H+ + 3'-UMP  (cytosol)
   Genes: 33959_._180_._peg_._498

26. UTP:L-glutamine amido-ligase (ADP-forming), EC 6.3.4.2
   H2O + ATP + L-Glutamine + UTP -> ADP + Phosphate + L-Glutamate + CTP + 2 H+  (cytosol)
   Genes: 33959_._180_._peg_._1552

27. UTP:ammonia ligase(ADP-forming), EC 6.3.4.2
   ATP + NH3 + UTP <-> ADP + Phosphate + CTP + 2 H+  (cytosol)
   Genes: 33959_._180_._peg_._1552

28. hydrogen-carbonate:L-glutamine amido-ligase (ADP-forming, carbamate-phosphorylating), EC 6.3.5.5
   H2O + 2 ATP + L-Glutamine + H2CO3 -> 2 ADP + Phosphate + L-Glutamate + 2 H+ + Carbamoylphosphate  (cytosol)
   Genes: (33959_._180_._peg_._247 or 33959_._180_._peg_._331) and (33959_._180_._peg_._248 or 33959_._180_._peg_._332)

29. Carbamoyl-phosphate:L-aspartate carbamoyltransferase, EC 2.1.3.2
   L-Aspartate + Carbamoylphosphate -> Phosphate + H+ + N-Carbamoyl-L-aspartate  (cytosol)
   Genes: 33959_._180_._peg_._245

30. ATP:cytidine 5'-phosphotransferase, EC 2.7.1.-, 2.7.1.213, 2.7.1.48
   ATP + Cytidine <-> ADP + CMP + H+  (cytosol)
   Genes: 33959_._180_._peg_._1945

31. UTP:cytidine 5'-phosphotransferase, EC 2.7.1.48
   UTP + Cytidine <-> UDP + CMP + H+  (cytosol)
   Genes: 33959_._180_._peg_._1945

32. Deoxycytidine aminohydrolase, EC 3.5.4.14, 3.5.4.5
   H2O + H+ + Deoxycytidine -> NH3 + Deoxyuridine  (cytosol)
   Genes: 33959_._180_._peg_._2053 or 33959_._180_._peg_._296

33. Cytidine aminohydrolase, EC 3.5.4.5
   H2O + H+ + Cytidine -> NH3 + Uridine  (cytosol)
   Genes: 33959_._180_._peg_._2053 or 33959_._180_._peg_._296

34. Uridine:phosphate alpha-D-ribosyltransferase, EC 2.4.2.2, 2.4.2.3
   Phosphate + Uridine <-> Uracil + Ribose 1-phosphate  (cytosol)
   Genes: 33959_._180_._peg_._294

35. uracil hydro-lyase (adding D-ribose 5-phosphate;pseudouridine-5'-phosphate-forming), EC 3.2.-.-, 4.2.1.70
   Uracil + ribose-5-phosphate -> H2O + Pseudouridine 5'-phosphate  (cytosol)
   Genes: 33959_._180_._peg_._330 and 33959_._180_._peg_._487 and 33959_._180_._peg_._622

36. UMP:diphosphate phospho-alpha-D-ribosyltransferase, EC 2.4.2.9
   Uracil + PRPP -> PPi + H+ + UMP  (cytosol)
   Genes: (33959_._180_._peg_._244 or 33959_._180_._peg_._249) and 33959_._180_._peg_._646

Genes: 33959_._180_._peg_._484, 33959_._180_._peg_._1458, 33959_._180_._peg_._241, 33959_._180_._peg_._1527, 33959_._180_._peg_._240, 33959_._180_._peg_._246, 33959_._180_._peg_._1945, 33959_._180_._peg_._498, 33959_._180_._peg_._2093, 33959_._180_._peg_._2095, 33959_._180_._peg_._2101, 33959_._180_._peg_._650, 33959_._180_._peg_._330, 33959_._180_._peg_._487, 33959_._180_._peg_._622, 33959_._180_._peg_._244, 33959_._180_._peg_._249, 33959_._180_._peg_._646, 33959_._180_._peg_._1552, 33959_._180_._peg_._245, 33959_._180_._peg_._247, 33959_._180_._peg_._331, 33959_._180_._peg_._248, 33959_._180_._peg_._332, 33959_._180_._peg_._294, 33959_._180_._peg_._2060, 33959_._180_._peg_._2053, 33959_._180_._peg_._296, 33959_._180_._peg_._1046, 33959_._180_._peg_._1656, 33959_._180_._peg_._1720, 33959_._180_._peg_._1751, 33959_._180_._peg_._1844, 33959_._180_._peg_._727, 33959_._180_._peg_._93

Subsystem: Pyrimidine metabolism